A KEGG organism pathway
Organism: Photorhabdus laumondii subsp. laumondii DSPV002N (Prokaryotes > Bacteria > Enterobacteria > Photorhabdus)
Projected from a reference pathway through KEGG orthologs, so not all of it need apply to this organism.
Only part of this genome's gene assignments is listed here.

Reaction sequence 1:
1) Acetyl-CoA <=> Acetyl phosphate. Acetyl-CoA + Orthophosphate <=> CoA + Acetyl phosphate (R00230, EC 2.3.1.8). Catalysed by phosphate acetyltransferase: A4R40_15475.
2) Acetyl phosphate <=> Acetate. ATP + Acetate <=> ADP + Acetyl phosphate (R00315, EC 2.7.2.1). Catalysed by acetate kinase: A4R40_15470.

Further reactions:
- Taurine => 5-L-Glutamyl-taurine. (5-L-Glutamyl)-peptide + Taurine <=> Peptide + 5-L-Glutamyl-taurine (R01687, EC 2.3.2.2). Catalysed by gamma-glutamyltranspeptidase / glutathione hydrolase: A4R40_19430.

This pathway is Taurine and hypotaurine metabolism - Photorhabdus laumondii subsp. laumondii DSPV002N.
KEGG pathway plum00430
Class: Metabolism > Metabolism of other amino acids

Modules complete in this genome:
- Phosphate acetyltransferase-acetate kinase pathway, acetyl-CoA => acetate (M00579)
